32022.895 (emmamglass/Bacterial_Pathogens_GENRE_Database): Biotin metabolism
Organism: Campylobacter jejuni subsp. jejuni
7 reactions and 7 genes.
The model file names no subsystems; reactions are grouped by the subsystem or pathway that their identifiers have in BiGG, VMH, KEGG or MetaCyc, so a group may be only a fragment of its pathway.
The model names genes by KEGG entries, such as kpul:GXN76_01950. These are probably homologs, not this organism's own genes.

- S-Adenosyl-L-methionine + Malonyl-CoA ⇌ Malonyl-CoA methyl ester + S-Adenosyl-homocysteine in the cytosol. S-Adenosyl-L-Methionine:Malonyl-Coa O-Methyltransferase (EC 2.1.1.197), encoded by kpul:GXN76_01950 or cjer:H730_01800.
- O-[S-(6-methoxycarbonylhexanoyl)pantetheine-4'-phosphoryl]-L-serine(1-) residue + H2O ⇌ 7-Hydroxy-7-oxoheptanoyl-[acyl-carrier protein] + Methanol in the cytosol. Pimelyl-[Acyl-Carrier Protein] Methyl Ester Hydrolase (EC 3.1.1.85), encoded by cjer:H730_01805.
- Pimeloyl-CoA + L-Alanine + H+ ⇌ 8-Amino-7-oxononanoate + CoA + CO2 in the cytosol. 6-Carboxyhexanoyl-Coa:L-Alanine C-Carboxyhexanoyltransferase (Decarboxylating) (EC 2.3.1.47), encoded by cjer:H730_01810.
- S-Adenosyl-L-methionine + 8-Amino-7-oxononanoate ⇌ S-Adenosyl-4-methylthio-2-oxobutanoate + 7-8-Diaminononanoate in the cytosol. 7,8-diaminonanoate transaminase (EC 2.6.1.62), encoded by cjer:H730_01815.
- 7-8-Diaminononanoate + ATP + CO2 → Dethiobiotin + ADP + Phosphate + 3 H+ in the cytosol. 7,8-Diaminononanoate:carbon-dioxide cyclo-ligase (EC 6.3.3.3), encoded by cjer:H730_01820.
- BIOT + ATP → Biotinyl-5-AMP + PPi in the cytosol. Biotin:CoA ligase (AMP-forming) (EC 6.2.1.11, 6.3.4.10, 6.3.4.11), encoded by cjj:CJJ81176_0134.
- Apo-[carboxylase] + Biotinyl-5-AMP ⇌ AMP + 2 H+ + Holo-[carboxylase] in the cytosol. Biotinyl-5'-AMP:apo-[carboxylase] ligase (AMP-forming) (EC 6.3.4.10, 6.3.4.11, 6.3.4.15), encoded by cjj:CJJ81176_0134.